Pentose phosphate pathway in an organism or community that the file does not name
Subsystem of gapfilled_cpd11461_c0 (C-CoMP-STC/GEM-mit1002), a genome-scale metabolic model of an organism or community that the file does not name. It holds 23 reactions and 14 genes.
The model file names no subsystems; reactions are grouped by the subsystem or pathway that their identifiers have in BiGG, VMH, KEGG or MetaCyc, so a group may be only a fragment of its pathway.

1. ATP:D-ribose 5-phosphotransferase (rxn00772_c0), EC 2.7.1.15
   ATP + D-Ribose → ADP + H+ + ribose-5-phosphate  (cytosol)
   Genes: 2885

2. D-ribose-5-phosphate aldose-ketose-isomerase (rxn00777_c0), EC 5.3.1.6
   ribose-5-phosphate ⇌ D-Ribulose5-phosphate  (cytosol)
   Genes: 2889

3. D-Ribulose-5-phosphate 3-epimerase (rxn01116_c0), EC 5.1.3.1
   D-Ribulose5-phosphate ⇌ D-Xylulose5-phosphate  (cytosol)
   Genes: 425

4. Sedoheptulose-7-phosphate:D-glyceraldehyde-3-phosphate glycolaldehyde transferase (rxn01200_c0), EC 2.2.1.1
   Glyceraldehyde3-phosphate + Sedoheptulose7-phosphate ⇌ ribose-5-phosphate + D-Xylulose5-phosphate  (cytosol)
   Genes: 839

5. ATP:D-ribose-5-phosphate diphosphotransferase (rxn00770_c0), EC 2.7.6.1
   ATP + ribose-5-phosphate ⇌ AMP + H+ + PRPP  (cytosol)
   Genes: 1447 or 1448

6. D-Ribose 1,5-phosphomutase (rxn00778_c0), EC 5.4.2.2, 5.4.2.7
   Ribose 1-phosphate ⇌ ribose-5-phosphate  (cytosol)

7. D-ribose-5-phosphate aldose-ketose-isomerase (rxn15114_c0), EC 5.3.1.6
   alpha-D-Ribose 5-phosphate ⇌ D-Ribulose5-phosphate  (cytosol)

8. D-arabino-hex-3-ulose-6-phosphate formaldehyde-lyase (D-ribulose-5-phosphate-forming) (rxn03643_c0), EC 4.1.2.43
   Formaldehyde + D-Ribulose5-phosphate ⇌ D-arabino-6-Phospho-hex-3-ulose  (cytosol)

9. D-arabino-hex-3-ulose-6-phosphate isomerase (rxn16622_c0), EC 5.3.1.27
   D-arabino-6-Phospho-hex-3-ulose ⇌ 6-O-phosphonato-beta-D-fructofuranose  (cytosol)

10. TRANSALDOL-RXN (rxn29919_c0), EC 2.2.1.2
   Glyceraldehyde3-phosphate + Sedoheptulose7-phosphate ⇌ D-Erythrose4-phosphate + 6-O-phosphonato-beta-D-fructofuranose  (cytosol)

11. sedoheptulose-7-phosphate:D-glyceraldehyde-3-phosphate glyceronetransferase (rxn01333_c0), EC 2.2.1.2
   Glyceraldehyde3-phosphate + Sedoheptulose7-phosphate ⇌ D-fructose-6-phosphate + D-Erythrose4-phosphate  (cytosol)
   Genes: 2976

12. Deoxyribokinase (rxn01987_c0), EC 2.7.1.15
   ADP + H+ + deoxyribose-5-phosphate ⇌ ATP + Thyminose  (cytosol)
   Genes: 2885

13. beta-D-Glucose-6-phosphate:NADP+ 1-oxoreductase (rxn01975_c0), EC 1.1.1.49
   NADP + beta-D-Glucose 6-phosphate ⇌ NADPH + H+ + 6-phospho-D-glucono-1-5-lactone  (cytosol)

14. 6-Phospho-D-glucono-1,5-lactone lactonohydrolase (rxn01476_c0), EC 3.1.1.31
   H2O + 6-phospho-D-glucono-1-5-lactone → H+ + 6-Phospho-D-gluconate  (cytosol)
   Genes: 2323

15. 6-Phospho-D-gluconate hydro-lyase(2-dehydro-3-deoxy-6-phospho-D-gluconate-forming) (rxn01477_c0), EC 4.2.1.12
   6-Phospho-D-gluconate → H2O + 2-Keto-3-deoxy-6-phosphogluconate  (cytosol)
   Genes: 2322

16. 2-dehydro-3-deoxy-D-gluconate-6-phosphate D-glyceraldehyde-3-phosphate-lyase (rxn03884_c0), EC 4.1.2.-, 4.1.2.14
   2-Keto-3-deoxy-6-phosphogluconate ⇌ Pyruvate + Glyceraldehyde3-phosphate  (cytosol)
   Genes: 2320 or 2349

17. 6-Phospho-D-gluconate:NADP+ 2-oxidoreductase (decarboxylating) (rxn01115_c0), EC 1.1.1.351, 1.1.1.44
   NADP + 6-Phospho-D-gluconate → NADPH + CO2 + D-Ribulose5-phosphate  (cytosol)
   Genes: 2314

18. 6-Phospho-D-gluconate hydro-lyase(2-dehydro-3-deoxy-6-phospho-D-gluconate-forming) (rxn15296_c0), EC 4.2.1.12
   6-Phospho-D-gluconate → H2O + 2-Dehydro-3-deoxy-D-galactonate 6-phosphate  (cytosol)
   Genes: 2322

19. ATP:D-Gluconate 6-phosphotransferase (rxn01275_c0), EC 2.7.1.12
   ATP + GLCN ⇌ ADP + H+ + 6-Phospho-D-gluconate  (cytosol)

20. D-gluconate hydro-lyase (2-dehydro-3-deoxy-D-gluconate-forming) (rxn01121_c0), EC 4.2.1.140, 4.2.1.39
   GLCN → H2O + 2-keto-3-deoxygluconate  (cytosol)

21. ATP:2-dehydro-3-deoxy-D-gluconate 6-phosphotransferase (rxn01123_c0), EC 2.7.1.178, 2.7.1.45
   ATP + 2-keto-3-deoxygluconate → ADP + H+ + 2-Keto-3-deoxy-6-phosphogluconate  (cytosol)
   Genes: 3194 or 2350

22. 2-dehydro-3-deoxy-D-gluconate D-glyceraldehyde-lyase (pyruvate-forming) (rxn15750_c0), EC 4.1.2.-, 4.1.2.51
   2-keto-3-deoxygluconate → Pyruvate + D-Glyceraldehyde  (cytosol)

23. ATP:D-ribose-5-phosphate diphosphotransferase (rxn15108_c0), EC 2.7.6.1
   ATP + alpha-D-Ribose 5-phosphate → AMP + H+ + PRPP  (cytosol)

Genes: 2320, 2349, 2889, 2885, 2322, 3194, 2350, 425, 2323, 2976, 1447, 1448, 2314, 839